# Metabolic pathways - Martelella mediterranea (part 7 of 8)
KEGG pathway mmed01100
Organism: Martelella mediterranea (Prokaryotes > Bacteria > Alphaproteobacteria > Martelella)
The steps and any description are KEGG's general ones. This genome's genes are matched to them by orthology.

## Further reactions
- Cellodextrin <=> Cellobiose (R11308, EC 3.2.1.4). Catalysed by endoglucanase: egl.
- beta-D-Glucoside <=> D-Glucose. beta-D-Glucoside + H2O <=> D-Glucose + ROH (R03527, EC 3.2.1.21). Catalysed by beta-glucosidase: bglB_1, bglB_2; beta-glucosidase: bglA.
- D-Glucuronolactone <=> D-Glucarate. D-Glucuronolactone + NAD+ + 2 H2O <=> D-Glucarate + NADH + H+ (R02957, EC 1.2.1.3). Catalysed by aldehyde dehydrogenase (NAD+): ald_1, ald_2, ald_3.
- 5-Dehydro-4-deoxy-D-glucarate <=> 2,5-Dioxopentanoate. 5-Dehydro-4-deoxy-D-glucarate <=> 2,5-Dioxopentanoate + H2O + CO2 (R02279, EC 4.2.1.41). Catalysed by 5-dehydro-4-deoxyglucarate dehydratase: dapA_7 (Mame_05254).
- 3-Dehydro-L-gulonate <=> 3-Dehydro-L-gulonate 6-phosphate. 3-Dehydro-L-gulonate + ATP <=> 3-Dehydro-L-gulonate 6-phosphate + ADP (R07127, EC 2.7.1.53). Catalysed by L-xylulokinase: lyx_1 (Mame_00685), lyx_2 (Mame_01600), lyx_4 (Mame_04517).
- L-Xylulose <=> L-Xylulose 5-phosphate. ATP + L-Xylulose <=> ADP + L-Xylulose 5-phosphate (R01901, EC 2.7.1.53). Catalysed by L-xylulokinase: lyx_1, lyx_2, lyx_4.
- L-Arabinose <=> L-Ribulose (R01761, EC 5.3.1.4). Catalysed by L-arabinose isomerase: araA (Mame_01082).
- O-Succinyl-L-homoserine <=> L-Homocysteine. O-Succinyl-L-homoserine + Hydrogen sulfide <=> L-Homocysteine + Succinate (R01288, EC 2.5.1.-). Catalysed by O-succinylhomoserine sulfhydrylase: metZ (Mame_01981).
- Indole-3-acetaldehyde <=> Indole-3-acetate. Indole-3-acetaldehyde + NAD+ + H2O <=> Indole-3-acetate + NADH + H+ (R02678, EC 1.2.1.3). Catalysed by aldehyde dehydrogenase (NAD+): ald_1, ald_2, ald_3.
- (Indol-3-yl)acetamide <=> Indole-3-acetate. (Indol-3-yl)acetamide + H2O <=> Indole-3-acetate + Ammonia (R03096, EC 3.5.1.4). Catalysed by amidase: gatA_2.
- 3-Indoleacetonitrile <=> Indole-3-acetate. 3-Indoleacetonitrile + 2 H2O <=> Indole-3-acetate + Ammonia (R03093, EC 3.5.5.1). Catalysed by nitrilase: Mame_01813.
- 4-Hydroxybenzoyl-CoA <=> 4-Hydroxybenzoate. 4-Hydroxybenzoyl-CoA + H2O <=> 4-Hydroxybenzoate + CoA (R01301, EC 3.1.2.23). Catalysed by 4-hydroxybenzoyl-CoA thioesterase: Mame_00666, Mame_00668.
- 3-Oxoadipyl-CoA <=> 3-Oxoadipate. Succinyl-CoA + 3-Oxoadipate <=> Succinate + 3-Oxoadipyl-CoA (R02990, EC 2.8.3.6). Catalysed by 3-oxoadipate CoA-transferase, alpha subunit: pcaI (Mame_03879); 3-oxoadipate CoA-transferase, beta subunit: pcaJ_2 (Mame_03880).
- 3-Oxoadipate <=> 2-Maleylacetate. 3-Oxoadipate + NAD+ <=> 2-Maleylacetate + NADH + H+ (R02988, EC 1.3.1.32). Catalysed by maleylacetate reductase: tfdF.
- 3-Oxoadipate <=> 2-Maleylacetate. 3-Oxoadipate + NADP+ <=> 2-Maleylacetate + NADPH + H+ (R02989, EC 1.3.1.32). Catalysed by maleylacetate reductase: tfdF.
- Formylanthranilate <=> Anthranilate. Formylanthranilate + H2O <=> Formate + Anthranilate (R00988, EC 3.5.1.9). Catalysed by arylformamidase: nlhH_1, nlhH_5.
- 3-Hydroxyanthranilate <=> Cinnavalininate. 2 3-Hydroxyanthranilate + 4 Oxygen <=> Cinnavalininate + 2 Superoxide + 2 Hydrogen peroxide + 2 H+ (R02670, EC 1.11.1.6). Catalysed by catalase: katA (Mame_01191).
- Nicotinate D-ribonucleotide <=> Nicotinate. Nicotinate D-ribonucleotide + Diphosphate + ADP + Orthophosphate <=> Nicotinate + 5-Phospho-alpha-D-ribose 1-diphosphate + ATP + H2O + H+ (R01724, EC 6.3.4.21). Catalysed by nicotinate phosphoribosyltransferase: pncB (Mame_01305).
- Nicotinate <=> Nicotinamide. Nicotinamide + H2O <=> Nicotinate + Ammonia (R01268, EC 3.5.1.19). Catalysed by nicotinamidase/pyrazinamidase: Mame_04035.
- Nicotinate D-ribonucleotide <=> Deamino-NAD+. Deamino-NAD+ + H2O <=> AMP + Nicotinate D-ribonucleotide (R03004, EC 3.6.1.22, 3.6.1.9). Catalysed by NAD+ diphosphatase: nudC (Mame_01486); nucleoside triphosphate diphosphatase: mazG.
- Nicotinate D-ribonucleotide <=> Nicotinate D-ribonucleoside. Nicotinate D-ribonucleotide + H2O <=> Nicotinate D-ribonucleoside + Orthophosphate (R03346, EC 3.1.3.5). Catalysed by 5'/3'-nucleotidase: surE; 5'-nucleotidase / UDP-sugar diphosphatase: yfkN_1.
- Nicotinate D-ribonucleoside <=> Nicotinate. Nicotinate D-ribonucleoside + Orthophosphate <=> Nicotinate + alpha-D-Ribose 1-phosphate + H+ (R02295, EC 2.4.2.1). Catalysed by purine-nucleoside phosphorylase: punA.
- NAD+ <=> NADP+. ATP + NAD+ <=> ADP + NADP+ (R00104, EC 2.7.1.23). Catalysed by NAD+ kinase: ppnK (Mame_03105).
- NAD+ <=> NADP+. NADPH + NAD+ <=> NADP+ + NADH (R00112, EC 1.6.1.1). Catalysed by NAD(P) transhydrogenase: sthA (Mame_03100).
- NAD+ <=> Nicotinamide. NAD+ + Histone N6-acetyl-L-lysine + H2O <=> Nicotinamide + Histone-L-lysine + O-Acetyl-ADP-ribose + H+ (R10633, EC 2.3.1.286). Catalysed by NAD-dependent protein deacetylase/lipoamidase: cobB (Mame_00879).
- NAD+ <=> Nicotinamide. NAD+ + Protein N6-acetyl-L-lysine + H2O <=> Nicotinamide + Protein lysine + O-Acetyl-ADP-ribose + H+ (R10634, EC 2.3.1.286). Catalysed by NAD-dependent protein deacetylase/lipoamidase: cobB.
- NAD+ <=> NADP+. NADPH + NAD+ + H+ <=> NADP+ + NADH + H+ (R13176, EC 7.1.1.1). Catalysed by proton-translocating NAD(P)+ transhydrogenase subunit alpha: pntAA (Mame_01949), pntA (Mame_01950); proton-translocating NAD(P)+ transhydrogenase subunit beta: pntB (Mame_01951).
- dGDP <=> dGTP. dGTP + Pyruvate <=> dGDP + Phosphoenolpyruvate (R01858, EC 2.7.1.40). Catalysed by pyruvate kinase: ttuE.
- dGDP <=> dGMP. ATP + dGMP <=> ADP + dGDP (R02090, EC 2.7.4.8). Catalysed by guanylate kinase: gmk.
- dCDP <=> dCMP. ATP + dCMP <=> ADP + dCDP (R01665, EC 2.7.4.25). Catalysed by CMP/dCMP kinase: cmk.
- Links Enzyme N6-(lipoyl)lysine + 4-Methyl-2-oxopentanoate and [Dihydrolipoyllysine-residue (2-methylpropanoyl)transferase] S-(3-methylbutanoyl)dihydrolipoyllysine. 4-Methyl-2-oxopentanoate + Enzyme N6-(lipoyl)lysine <=> [Dihydrolipoyllysine-residue (2-methylpropanoyl)transferase] S-(3-methylbutanoyl)dihydrolipoyllysine + CO2 (R01702, EC 1.2.4.4). Catalysed by 2-oxoisovalerate dehydrogenase E1 component: pdhB.
- GDP-mannose <=> GDP-D-mannuronate. GDP-mannose + H2O + 2 NAD+ <=> GDP-D-mannuronate + 2 NADH + 2 H+ (R00880, EC 1.1.1.132). Catalysed by GDP-mannose 6-dehydrogenase: algD (Mame_02304).
- GDP-D-mannuronate <=> (beta-D-Mannuronate)n. GDP-D-mannuronate + (beta-D-Mannuronate)n <=> (beta-D-Mannuronate)n + GDP (R08692, EC 2.4.1.33). Catalysed by mannuronan synthase: Mame_02305.
- (beta-D-Mannuronate)n <=> (Alginate)n (R08693, EC 5.1.3.37). Catalysed by mannuronan 5-epimerase: algG (Mame_02308).
- (Alginate)n <=> Oligouronide with 4-deoxy-alpha-L-erythro-hex-4-enopyranuronosyl group (R03706, EC 4.2.2.3). Catalysed by poly(beta-D-mannuronate) lyase: algL (Mame_02312).
- 2-(alpha-D-Mannosyl)-3-phosphoglycerate <=> 2-O-(alpha-D-Mannosyl)-D-glycerate. 2-(alpha-D-Mannosyl)-3-phosphoglycerate + H2O <=> 2-O-(alpha-D-Mannosyl)-D-glycerate + Orthophosphate (R05790, EC 3.1.3.70). Catalysed by mannosyl-3-phosphoglycerate phosphatase: gpgP_1 (Mame_02361).
- L-Alanine <=> Pyruvate. L-Alanine + NAD+ + H2O <=> Pyruvate + Ammonia + NADH + H+ (R00396, EC 1.4.1.1). Catalysed by alanine dehydrogenase: ald_4 (Mame_03353).
- L-Alanine <=> D-Alanine (R00401, EC 5.1.1.1). Catalysed by alanine racemase: alr (Mame_02659).
- Formate <=> CO2. Formate + NAD+ <=> H+ + CO2 + NADH (R00519, EC 1.17.1.9). Catalysed by formate dehydrogenase major subunit: Mame_01321; formate dehydrogenase iron-sulfur subunit: hndC (Mame_01322); formate dehydrogenase subunit delta: Mame_01320; formate dehydrogenase subunit gamma: hndA (Mame_01323).
- L-Citrulline <=> L-Arginine. L-Arginine + H2O <=> L-Citrulline + Ammonia (R00552, EC 3.5.3.6). Catalysed by arginine deiminase: arcA_1 (Mame_00243).
- 4-Guanidinobutanamide <=> 4-Guanidinobutanoate. 4-Guanidinobutanamide + H2O <=> 4-Guanidinobutanoate + Ammonia (R03180, EC 3.5.1.4). Catalysed by amidase: gatA_2.
- D-Arginine <=> 5-Guanidino-2-oxopentanoate. D-Arginine + 2-Oxo acid <=> 5-Guanidino-2-oxopentanoate + D-Amino acid (R02924, EC 2.6.1.21). Catalysed by D-alanine transaminase: dat.
- L-Arginine <=> 5-Guanidino-2-oxopentanoate. L-Arginine + Pyruvate <=> 5-Guanidino-2-oxopentanoate + L-Alanine (R08197, EC 2.6.1.84). Catalysed by arginine:pyruvate transaminase: aruH (Mame_04622).
- L-Arginine <=> Octopine. Octopine + H2O + Acceptor <=> L-Arginine + Pyruvate + Reduced acceptor (R12707). Catalysed by octopine oxidase subunit A: hcnB_1 (Mame_03286); octopine oxidase subunit B: hcnC_2 (Mame_03284).
- Indole <=> L-Tryptophan. L-Serine + Indole <=> L-Tryptophan + H2O (R00674, EC 4.2.1.20). Catalysed by tryptophan synthase alpha chain: trpA_1, trpA_2, trpA_3; tryptophan synthase beta chain: trpB_1, trpB_2; tryptophan synthase beta chain: trpB_3.
- 3-Dehydroshikimate <=> Shikimate. Shikimate + NAD+ <=> 3-Dehydroshikimate + NADH + H+ (R06847, EC 1.1.1.24). Catalysed by quinate/shikimate dehydrogenase (NAD+): aroE_2 (Mame_02255).
- Pyridoxal phosphate <=> Pyridoxamine phosphate. Pyridoxamine phosphate + H2O + Oxygen <=> Pyridoxal phosphate + Ammonia + Hydrogen peroxide (R00277, EC 1.4.3.5). Catalysed by pyridoxamine 5'-phosphate oxidase: pdxH.
- Pyridoxamine phosphate <=> Pyridoxamine. ATP + Pyridoxamine <=> ADP + Pyridoxamine phosphate (R02493, EC 2.7.1.35). Catalysed by pyridoxine kinase: pdxK_1, pdxK_2.
- D-Gluconic acid <=> D-Glucono-1,5-lactone. D-Glucono-1,5-lactone + H2O <=> D-Gluconic acid (R01519, EC 3.1.1.17). Catalysed by gluconolactonase: gnl.
- D-Glucono-1,5-lactone <=> D-Glucose. D-Glucose + Ubiquinone <=> D-Glucono-1,5-lactone + Ubiquinol (R06620, EC 1.1.5.2). Catalysed by quinoprotein glucose dehydrogenase: gcd (Mame_01372).
- D-Gluconic acid <=> 6-Phospho-D-gluconate. ATP + D-Gluconic acid <=> ADP + 6-Phospho-D-gluconate (R01737, EC 2.7.1.12). Catalysed by gluconokinase: gntK_1 (Mame_00702), gntK_2 (Mame_01730).
- 2-Dehydro-3-deoxy-D-gluconate <=> (4S)-4,6-Dihydroxy-2,5-dioxohexanoate. 2-Dehydro-3-deoxy-D-gluconate + NAD+ <=> (4S)-4,6-Dihydroxy-2,5-dioxohexanoate + NADH + H+ (R01542, EC 1.1.1.127). Catalysed by 2-dehydro-3-deoxy-D-gluconate 5-dehydrogenase: kduD_2 (Mame_01914).
- O-Phospho-L-serine <=> L-Cysteine. O-Phospho-L-serine + Hydrogen sulfide <=> L-Cysteine + Orthophosphate (R07274, EC 2.5.1.47). Catalysed by cysteine synthase: sbnA, cysK1, cbs.
- Thymine <=> Thymidine. Thymidine + Orthophosphate <=> Thymine + 2-Deoxy-D-ribose 1-phosphate (R01570, EC 2.4.2.4). Catalysed by thymidine phosphorylase: deoA (Mame_00062), pdp (Mame_05045).
- Thymidine <=> dTMP. ATP + Thymidine <=> ADP + dTMP (R01567, EC 2.7.1.21). Catalysed by thymidine kinase: tdk (Mame_01144).
- dTTP <=> dTMP. dTTP + H2O <=> dTMP + Diphosphate (R11323, EC 3.6.1.9, 3.6.1.-). Catalysed by nucleoside triphosphate diphosphatase: mazG; nucleoside triphosphate pyrophosphatase: yceF, yhdE.
- Thymidine <=> dTMP. dTMP + H2O <=> Thymidine + Orthophosphate (R01569, EC 3.1.3.5, 3.1.3.89). Catalysed by 5'/3'-nucleotidase: surE; 5'-nucleotidase: Mame_02635; 5'-nucleotidase / UDP-sugar diphosphatase: yfkN_1.
- Pimeloyl-CoA <=> 6-Carboxyhex-2-enoyl-CoA. Pimeloyl-CoA + NAD+ <=> 6-Carboxyhex-2-enoyl-CoA + NADH + H+ (R05311, EC 1.3.1.62). Catalysed by pimeloyl-CoA dehydrogenase large subunit: mmgC_3 (Mame_01852).
- 3-Hydroxypimeloyl-CoA <=> 3-Oxopimeloyl-CoA. 3-Hydroxypimeloyl-CoA + NAD+ <=> 3-Oxopimeloyl-CoA + NADH + H+ (R05305, EC 1.1.1.35). Catalysed by 3-hydroxyacyl-CoA dehydrogenase: fadB_2, fadN_1, fadB_4, fadB_5, fadB_6, fadN_2.
- 3-Oxopimeloyl-CoA <=> Glutaryl-CoA. 3-Oxopimeloyl-CoA + CoA <=> Glutaryl-CoA + Acetyl-CoA (R05586, EC 2.3.1.16). Catalysed by acetyl-CoA acyltransferase: fadA_1, fadA_2, fadA_3.
- Biotin <=> Biotinyl-5'-AMP. ATP + Biotin <=> Diphosphate + Biotinyl-5'-AMP (R01074, EC 6.3.4.15). Catalysed by BirA family transcriptional regulator, biotin operon repressor / biotin---[acetyl-CoA-carboxylase] ligase: birA (Mame_03321).
- Biotinyl-5'-AMP <=> Holo-[carboxylase]. Biotinyl-5'-AMP + Apo-[carboxylase] <=> AMP + Holo-[carboxylase] (R05145, EC 6.3.4.15). Catalysed by BirA family transcriptional regulator, biotin operon repressor / biotin---[acetyl-CoA-carboxylase] ligase: birA.
- (S)-Allantoin <=> (R)(-)-Allantoin (R03925, EC 5.1.99.3). Catalysed by allantoin racemase: Mame_00177, Mame_01534.
- (S)-Ureidoglycine <=> (S)-Ureidoglycolate. (S)-Ureidoglycine + H2O <=> (S)-Ureidoglycolate + Ammonia (R05554, EC 3.5.3.26). Catalysed by (S)-ureidoglycine aminohydrolase: Mame_00412.
- (S)-Ureidoglycolate <=> Urea. (S)-Ureidoglycolate <=> Glyoxylate + Urea (R00776, EC 4.3.2.3). Catalysed by ureidoglycolate lyase: allA (Mame_01116); ureidoglycolate lyase: Mame_04742.
- Urea <=> HCO3-. Urea + 2 H2O <=> HCO3- + 2 Ammonia (R13420, EC 3.5.1.5). Catalysed by urease subunit alpha: ureC1 (Mame_01279), ureC (Mame_02060); urease subunit beta: ureB1 (Mame_01277), ureB (Mame_02059); urease subunit gamma: ureA (Mame_01276), ureA2 (Mame_02058).
- HCO3- <=> CO2. HCO3- + H+ <=> CO2 + H2O (R10092, EC 4.2.1.1). Catalysed by carbonic anhydrase: mtcA2 (Mame_02243), cynT (Mame_02284); carbonic anhydrase: Mame_02516.
- Starch <=> alpha-D-Glucose. Starch + H2O <=> D-Glucose + Starch (R01790, EC 3.2.1.3). Catalysed by glucoamylase: cga.
- Starch <=> Dextrin. Starch <=> Dextrin + Maltose (R02112, EC 3.2.1.1). Catalysed by alpha-amylase: Mame_02227.
- Maltodextrin <=> Maltose. Maltodextrin + H2O <=> Maltose (R11262, EC 3.2.1.1). Catalysed by alpha-amylase: Mame_02227.
- Maltose <=> D-Glucose. Maltose + H2O <=> 2 D-Glucose (R00028, EC 3.2.1.20). Catalysed by alpha-glucosidase: malL_1, malL_2.
- 4a-Hydroxytetrahydrobiopterin <=> Dihydrobiopterin. 4a-Hydroxytetrahydrobiopterin <=> Dihydrobiopterin + H2O (R04734, EC 4.2.1.96). Catalysed by 4a-hydroxytetrahydrobiopterin dehydratase: phhB (Mame_01073).
- Tetrahydrobiopterin <=> 7,8-Dihydrobiopterin. Tetrahydrobiopterin + NADP+ <=> 7,8-Dihydrobiopterin + NADPH + H+ (R11765, EC 1.5.1.3). Catalysed by dihydrofolate reductase: dhfrIII.
- Naringenin <=> Naringenin 7-O-beta-D-glucoside. Naringenin 7-O-beta-D-glucoside + H2O <=> Naringenin + beta-D-Glucose (R13081, EC 3.2.1.21). Catalysed by beta-glucosidase: bglB_1, bglB_2; beta-glucosidase: bglA.
- (S)-4-Hydroxymandelonitrile <=> Dhurrin. Dhurrin + H2O <=> (S)-4-Hydroxymandelonitrile + beta-D-Glucose (R10035, EC 3.2.1.21). Catalysed by beta-glucosidase: bglB_1, bglB_2; beta-glucosidase: bglA.
- L-Ribulose 5-phosphate <=> L-Ribulose. ATP + L-Ribulose <=> ADP + L-Ribulose 5-phosphate (R02439, EC 2.7.1.16). Catalysed by L-ribulokinase: araB_5.
- Formaldehyde <=> Formate. Formaldehyde + NAD+ + H2O <=> Formate + NADH + H+ (R00604, EC 1.2.1.46). Catalysed by glutathione-independent formaldehyde dehydrogenase: fdhA (Mame_00934).
- S-(Hydroxymethyl)glutathione <=> S-Formylglutathione. S-(Hydroxymethyl)glutathione + NAD+ <=> S-Formylglutathione + NADH + H+ (R06983, EC 1.1.1.284). Catalysed by S-(hydroxymethyl)glutathione dehydrogenase / alcohol dehydrogenase: flhA.
- S-Formylglutathione <=> Formate. S-Formylglutathione + H2O <=> Formate + Glutathione (R00527, EC 3.1.2.12). Catalysed by S-formylglutathione hydrolase: fghA (Mame_02770).
- D-Galacturonate <=> D-Galactaro-1,5-lactone. D-Galacturonate + NAD+ <=> D-Galactaro-1,5-lactone + NADH + H+ (R10841, EC 1.1.1.203). Catalysed by uronate dehydrogenase: gerKI (Mame_00555), Mame_00565.
- Molybdoenzyme molybdenum cofactor <=> Guanylyl molybdenum cofactor. Molybdoenzyme molybdenum cofactor + GTP <=> Guanylyl molybdenum cofactor + Diphosphate (R11581, EC 2.7.7.77). Catalysed by molybdenum cofactor guanylyltransferase: mobA_1 (Mame_04008).
- Molybdoenzyme molybdenum cofactor <=> Cytidylyl molybdenum cofactor. Molybdoenzyme molybdenum cofactor + CTP <=> Cytidylyl molybdenum cofactor + Diphosphate (R11582, EC 2.7.7.76). Catalysed by molybdenum cofactor cytidylyltransferase: Mame_02901.
- Ureidoacrylate <=> Aminoacrylate. Ureidoacrylate + H2O <=> Aminoacrylate + Carbamate (R09980, EC 3.5.1.110). Catalysed by ureidoacrylate peracid hydrolase: rutB_3.
- 5-Oxoproline <=> L-Glutamate. ATP + 5-Oxoproline + 2 H2O <=> ADP + Orthophosphate + L-Glutamate (R00251, EC 3.5.2.9). Catalysed by 5-oxoprolinase (ATP-hydrolysing) subunit A: Mame_01722, Mame_01812, Mame_04276; 5-oxoprolinase (ATP-hydrolysing) subunit B: kipI_2 (Mame_01725), kipI_3 (Mame_01809); 5-oxoprolinase (ATP-hydrolysing) subunit C: kipA_1 (Mame_00097), kipA_2 (Mame_01724), kipA_3 (Mame_01810).
- Propanoate <=> Propanoyl-CoA. ATP + Propanoate + CoA <=> ADP + Orthophosphate + Propanoyl-CoA (R00920, EC 6.2.1.13). Catalysed by acetate---CoA ligase (ADP-forming): sucD_2, Mame_04556, Mame_04558.
- Propanoate <=> Propanoyl-CoA. ATP + Propanoate + CoA <=> AMP + Diphosphate + Propanoyl-CoA (R00925, EC 6.2.1.1). Catalysed by acetyl-CoA synthetase: acsA_1, acsA_2.
- Propanoate <=> Propanoyl-CoA. Acetyl-CoA + Propanoate <=> Acetate + Propanoyl-CoA (R00928, EC 2.8.3.1). Catalysed by propionate CoA-transferase: ydiF.
- Propanoate <=> Propanoyl phosphate. ATP + Propanoate <=> ADP + Propanoyl phosphate (R01353, EC 2.7.2.1). Catalysed by acetate kinase: ackA.
- D-Tagatose 6-phosphate <=> D-Fructose 6-phosphate (R11623, EC 5.1.3.40). Catalysed by D-tagatose 6-phosphate 4-epimerase: kbaZ_1 (Mame_03631), kbaZ_2 (Mame_04408).
- myo-Inositol 4-phosphate <=> myo-Inositol. myo-Inositol 4-phosphate + H2O <=> myo-Inositol + Orthophosphate (R01186, EC 3.1.3.25). Catalysed by myo-inositol-1(or 4)-monophosphatase: suhB_1, suhB_2, suhB_3, suhB_4, suhB_6.
- Glycerone <=> Glycerone phosphate. Phosphoenolpyruvate + Glycerone <=> Pyruvate + Glycerone phosphate (R01012, EC 2.7.1.121). Catalysed by phosphoenolpyruvate---glycerone phosphotransferase subunit DhaK: dhaK_1 (Mame_02107), dhaK_2 (Mame_02109); phosphoenolpyruvate---glycerone phosphotransferase subunit DhaL: dhaL (Mame_02108).
- 4-Aminobutyraldehyde <=> 4-Aminobutanoate. 4-Aminobutyraldehyde + NADP+ + H2O <=> 4-Aminobutanoate + NADPH + H+ (R01986, EC 1.2.1.3). Catalysed by aldehyde dehydrogenase (NAD+): ald_1, ald_2, ald_3.
- 4-Aminobutyraldehyde <=> 4-Aminobutanoate. 4-Aminobutyraldehyde + NAD+ + H2O <=> 4-Aminobutanoate + NADH + H+ (R02549, EC 1.2.1.3). Catalysed by aldehyde dehydrogenase (NAD+): ald_1, ald_2, ald_3.
- Carboxyspermidine <=> Spermidine. Carboxyspermidine <=> Spermidine + CO2 (R09081, EC 4.1.1.96). Catalysed by carboxynorspermidine decarboxylase: nspC.
- 5-Hydroxy-N-formylkynurenine <=> 5-Hydroxykynurenine. 5-Hydroxy-N-formylkynurenine + H2O <=> 5-Hydroxykynurenine + Formate (R04911, EC 3.5.1.9). Catalysed by arylformamidase: nlhH_1, nlhH_5.
- 3,4-Dihydroxymandelaldehyde <=> 3,4-Dihydroxyphenylethyleneglycol. 3,4-Dihydroxyphenylethyleneglycol + NAD+ <=> 3,4-Dihydroxymandelaldehyde + NADH + H+ (R04880, EC 1.1.1.1). Catalysed by S-(hydroxymethyl)glutathione dehydrogenase / alcohol dehydrogenase: flhA; alcohol dehydrogenase, propanol-preferring: adhT, Mame_01787, Mame_02831.
- Creatine <=> Sarcosine. Creatine + H2O <=> Sarcosine + Urea (R01566, EC 3.5.3.3). Catalysed by creatinase: Mame_02389.
- Creatinine <=> Creatine. Creatinine + H2O <=> Creatine (R01884, EC 3.5.2.10). Catalysed by creatinine amidohydrolase: Mame_01430, crnA_1 (Mame_01616), crnA_2 (Mame_02845), crnA_3 (Mame_02866).
- Creatinine <=> N-Methylhydantoin. Creatinine + H2O <=> N-Methylhydantoin + Ammonia (R02922, EC 3.5.4.21). Catalysed by cytosine/creatinine deaminase: codA_1, codA_2.
- N-Methylhydantoin <=> N-Carbamoylsarcosine. ATP + N-Methylhydantoin + 2 H2O <=> ADP + Orthophosphate + N-Carbamoylsarcosine (R03187, EC 3.5.2.14). Catalysed by N-methylhydantoinase A: apc3_1 (Mame_00317), apc3_3 (Mame_04765); N-methylhydantoinase B: apc4_1 (Mame_00316), apc4_2 (Mame_04766).
- L-Glutamate 5-semialdehyde <=> L-Glutamate. L-Glutamate 5-semialdehyde + NAD+ + H2O <=> L-Glutamate + NADH + H+ (R00245, EC 1.2.1.88). Catalysed by RHH-type transcriptional regulator, proline utilization regulon repressor / proline dehydrogenase / delta 1-pyrroline-5-carboxylate dehydrogenase: putA.
- 3'-Phosphoadenylyl sulfate <=> Adenylyl sulfate. 3'-Phosphoadenylyl sulfate + H2O <=> Adenylyl sulfate + Orthophosphate (R00508, EC 3.1.3.7). Catalysed by 3'(2'), 5'-bisphosphate nucleotidase: cysQ (Mame_04144).
- Parapyruvate <=> Pyruvate. Parapyruvate <=> 2 Pyruvate (R00008, EC 4.1.3.17). Catalysed by 4-hydroxy-4-methyl-2-oxoglutarate aldolase: Mame_01728.
- Galactitol <=> D-Tagatose. Galactitol + NAD+ <=> D-Tagatose + NADH + H+ (R02928, EC 1.1.1.16). Catalysed by galactitol 2-dehydrogenase / sorbitol dehydrogenase: polS_2 (Mame_04821).
- D-Tagatose <=> D-Tagatose 6-phosphate. ATP + D-Tagatose <=> ADP + D-Tagatose 6-phosphate (R02927, EC 2.7.1.101). Catalysed by tagatose kinase: kdgK_3 (Mame_04409).
- D-Galactose <=> D-Tagatose (R13545, EC 5.3.1.4). Catalysed by L-arabinose isomerase: araA.
- Arabinan <=> L-Arabinose. Arabinan + H2O <=> Arabinan + L-Arabinose (R01762, EC 3.2.1.55). Catalysed by alpha-L-arabinofuranosidase: abfA (Mame_00311).
- Lactose <=> alpha-D-Glucose + D-Galactose. Lactose + H2O <=> alpha-D-Glucose + D-Galactose (R01678, EC 3.2.1.23). Catalysed by beta-galactosidase: lacZ (Mame_01886), bgaB (Mame_04873).
- Raffinose <=> Sucrose. Raffinose + H2O <=> D-Galactose + Sucrose (R01103, EC 3.2.1.22). Catalysed by alpha-galactosidase: melA_1 (Mame_00438), melA_2 (Mame_00443), melA_3 (Mame_03624).
- Raffinose <=> Melibiose. Raffinose + H2O <=> Melibiose + D-Fructose (R02410, EC 3.2.1.26). Catalysed by beta-fructofuranosidase: bfrA.
- Melibiose <=> D-Glucose. Melibiose + H2O <=> D-Galactose + D-Glucose (R01101, EC 3.2.1.22). Catalysed by alpha-galactosidase: melA_1, melA_2, melA_3.
- Stachyose <=> D-Gal alpha 1->6D-Gal alpha 1->6D-Glucose. Stachyose + H2O <=> D-Gal alpha 1->6D-Gal alpha 1->6D-Glucose + D-Fructose (R03635, EC 3.2.1.26). Catalysed by beta-fructofuranosidase: bfrA.
- D-Gal alpha 1->6D-Gal alpha 1->6D-Glucose <=> D-Galactose. D-Gal alpha 1->6D-Gal alpha 1->6D-Glucose + H2O <=> D-Galactose + Melibiose (R05549, EC 3.2.1.22). Catalysed by alpha-galactosidase: melA_1, melA_2, melA_3.
- Raffinose <=> Stachyose. Stachyose + H2O <=> Raffinose + D-Galactose (R03634, EC 3.2.1.22). Catalysed by alpha-galactosidase: melA_1, melA_2, melA_3.
- sn-Glycerol 3-phosphate <=> Glycerone phosphate. sn-Glycerol 3-phosphate + NAD+ <=> Glycerone phosphate + NADH + H+ (R00842, EC 1.1.1.94). Catalysed by glycerol-3-phosphate dehydrogenase (NAD(P)+): gpsA (Mame_01993).
- sn-Glycerol 3-phosphate <=> Glycerone phosphate. sn-Glycerol 3-phosphate + NADP+ <=> Glycerone phosphate + NADPH + H+ (R00844, EC 1.1.1.94). Catalysed by glycerol-3-phosphate dehydrogenase (NAD(P)+): gpsA.
- sn-Glycerol 3-phosphate <=> Glycerol. ATP + Glycerol <=> ADP + sn-Glycerol 3-phosphate (R00847, EC 2.7.1.30). Catalysed by glycerol kinase: glpK_1 (Mame_00456), glpK_2 (Mame_01097).
- sn-Glycerol 3-phosphate <=> Glycerone phosphate. sn-Glycerol 3-phosphate + FAD <=> Glycerone phosphate + FADH2 (R00848, EC 1.1.5.3). Catalysed by glycerol-3-phosphate dehydrogenase: glpD_2 (Mame_00687), glpD_3 (Mame_01098), glpD_4 (Mame_01598), glpD_5 (Mame_03254), glpD_6 (Mame_04516).
- sn-Glycerol 3-phosphate <=> 1-Acyl-sn-glycerol 3-phosphate. Acyl phosphate + sn-Glycerol 3-phosphate <=> 1-Acyl-sn-glycerol 3-phosphate + Orthophosphate (R12241, EC 2.3.1.275). Catalysed by acyl phosphate:glycerol-3-phosphate acyltransferase: plsY (Mame_04043).
- 1,2-Diacyl-sn-glycerol <=> Phosphatidate. ATP + 1,2-Diacyl-sn-glycerol <=> ADP + Phosphatidate (R02240, EC 2.7.1.107). Catalysed by diacylglycerol kinase (ATP): dgkA (Mame_03479).
- N-Acetyl-D-glucosamine 6-phosphate <=> D-Glucosamine 6-phosphate. N-Acetyl-D-glucosamine 6-phosphate + H2O <=> D-Glucosamine 6-phosphate + Acetate (R02059, EC 3.5.1.25). Catalysed by N-acetylglucosamine-6-phosphate deacetylase: nagA_1 (Mame_01215), nagA_2 (Mame_04488), nagA_3 (Mame_05228).
- N-Acetyl-D-glucosamine 6-phosphate <=> N-Acetyl-D-mannosamine 6-phosphate (R02087, EC 5.1.3.9). Catalysed by N-acylglucosamine-6-phosphate 2-epimerase: nanE_1 (Mame_01783); N-acetylmannosamine-6-phosphate 2-epimerase / N-acetylmannosamine kinase: nanE_2.
- N-Acetyl-D-glucosamine 6-phosphate <=> N-Acetylmuramic acid 6-phosphate. (R)-Lactate + N-Acetyl-D-glucosamine 6-phosphate <=> N-Acetylmuramic acid 6-phosphate + H2O (R08555, EC 4.2.1.126). Catalysed by N-acetylmuramic acid 6-phosphate etherase: murQ (Mame_03202).
- Taurocholate <=> Cholic acid. Taurocholate + H2O <=> Cholic acid + Taurine (R02797, EC 3.5.1.24). Catalysed by choloylglycine hydrolase: cbh_1 (Mame_02037), cbh_2 (Mame_02196).
- Glycocholate <=> Cholic acid. Glycocholate + H2O <=> Cholic acid + Glycine (R05835, EC 3.5.1.24). Catalysed by choloylglycine hydrolase: cbh_1, cbh_2.
- Lactosylceramide <=> Globotriaosylceramide. H2O + Globotriaosylceramide <=> D-Galactose + Lactosylceramide (R05961, EC 3.2.1.22). Catalysed by alpha-galactosidase: melA_1, melA_2, melA_3.
- Globotriaosylceramide <=> Globoside. H2O + Globoside <=> N-Acetyl-D-galactosamine + Globotriaosylceramide (R05963, EC 3.2.1.52). Catalysed by hexosaminidase: exo_I.
- GM3 <=> GM2. GM2 + H2O <=> GM3 + N-Acetyl-D-galactosamine (R06004, EC 3.2.1.52). Catalysed by hexosaminidase: exo_I.
- 5-Dehydro-4-deoxy-D-glucuronate <=> (4S)-4,6-Dihydroxy-2,5-dioxohexanoate (R04383, EC 5.3.1.17). Catalysed by 4-deoxy-L-threo-5-hexosulose-uronate ketol-isomerase: kduI1 (Mame_01907).
- CDP-diacylglycerol <=> Phosphatidylglycerophosphate. CDP-diacylglycerol + sn-Glycerol 3-phosphate <=> CMP + Phosphatidylglycerophosphate (R01801, EC 2.7.8.5). Catalysed by CDP-diacylglycerol---glycerol-3-phosphate 3-phosphatidyltransferase: pgsA (Mame_03268).
- Cardiolipin <=> Phosphatidylglycerol. 2 Phosphatidylglycerol <=> Cardiolipin + Glycerol (R07390, EC 2.7.8.-). Catalysed by cardiolipin synthase A/B: clsA (Mame_02485).
- D-Glucose 6-phosphate <=> D-Glucose. ATP + D-Glucose <=> ADP + D-Glucose 6-phosphate (R00299, EC 2.7.1.2). Catalysed by glucokinase: glk.
- D-Glucose 6-phosphate <=> D-Fructose 6-phosphate (R00771, EC 5.3.1.9). Catalysed by glucose-6-phosphate isomerase: pgi.
- D-Ornithine <=> 5-Amino-2-oxopentanoic acid. D-Ornithine + 2-Oxo acid <=> 5-Amino-2-oxopentanoic acid + D-Amino acid (R02459, EC 2.6.1.21). Catalysed by D-alanine transaminase: dat.
- Lactosylceramide <=> Glucosylceramide. Lactosylceramide + H2O <=> Glucosylceramide + D-Galactose (R03355, EC 3.2.1.23). Catalysed by beta-galactosidase: lacZ, bgaB.
- Lactosylceramide sulfate <=> Gangliotriaosylceramide-II3 sulfate. Gangliotriaosylceramide-II3 sulfate + H2O <=> Lactosylceramide sulfate + N-Acetyl-D-galactosamine (R12963, EC 3.2.1.52). Catalysed by hexosaminidase: exo_I.
- Glutathione <=> Cys-Gly. Glutathione + H2O <=> Cys-Gly + L-Glutamate (R00494, EC 3.4.19.13). Catalysed by gamma-glutamyltranspeptidase / glutathione hydrolase: ywrD_2 (Mame_03155), ggt (Mame_03606), ywrD_3 (Mame_04397).
- Cys-Gly <=> Glycine + L-Cysteine. Cys-Gly + H2O <=> L-Cysteine + Glycine (R00899, EC 3.4.11.1, 3.4.11.2). Catalysed by leucyl aminopeptidase: pepA_2 (Mame_03061), pepA_3 (Mame_04097); aminopeptidase N: pepN (Mame_03537).
- Glutathione <=> (5-L-Glutamyl)-L-amino acid. Glutathione + L-Amino acid <=> Cys-Gly + (5-L-Glutamyl)-L-amino acid (R01262, EC 2.3.2.2). Catalysed by gamma-glutamyltranspeptidase / glutathione hydrolase: ywrD_2, ggt, ywrD_3.
- Glutathione <=> R-S-Glutathione. RX + Glutathione <=> Halide + R-S-Glutathione (R03522, EC 2.5.1.18). Catalysed by glutathione S-transferase: yfcF (Mame_00885), gstB_1 (Mame_01795), sspA (Mame_02279), Mame_02397, dcmA (Mame_02714), yibF_2 (Mame_03264), gstB_2 (Mame_03315), gstB_3 (Mame_03789), Mame_04091, Mame_04471, gst (Mame_04661).
- R-S-Glutathione <=> R-S-Cysteinylglycine. R-S-Glutathione + H2O <=> R-S-Cysteinylglycine + L-Glutamate (R03916, EC 2.3.2.2). Catalysed by gamma-glutamyltranspeptidase / glutathione hydrolase: ywrD_2, ggt, ywrD_3.
- R-S-Cysteinylglycine <=> S-Substituted L-cysteine. R-S-Cysteinylglycine + H2O <=> S-Substituted L-cysteine + Glycine (R04951, EC 3.4.11.1, 3.4.11.2). Catalysed by leucyl aminopeptidase: pepA_2, pepA_3; aminopeptidase N: pepN.
- Glutathione disulfide <=> Glutathione. 2 Glutathione + NADP+ <=> Glutathione disulfide + NADPH + H+ (R00115, EC 1.8.1.7). Catalysed by glutathione reductase (NADPH): garB (Mame_02404).
- Glutathione <=> 5-Oxoproline + Cys-Gly. Glutathione <=> Cys-Gly + 5-Oxoproline (R11861, EC 4.3.2.7). Catalysed by glutathione-specific gamma-glutamylcyclotransferase: Mame_02215.
- Glutathione disulfide <=> Glutathione. Hydrogen peroxide + 2 Glutathione <=> Glutathione disulfide + 2 H2O (R00274, EC 1.11.1.9). Catalysed by glutathione peroxidase: bsaA (Mame_04053).
- Glutathione disulfide <=> Glutathione. 2 Glutathione + ROOH <=> Glutathione disulfide + H2O + ROH (R12578, EC 1.11.1.27). Catalysed by glutaredoxin/glutathione-dependent peroxiredoxin: Mame_03378.
- L-Fucose <=> L-Fucono-1,5-lactone. L-Fucose + NAD+ <=> L-Fucono-1,5-lactone + NADH + H+ (R08926, EC 1.1.1.122). Catalysed by D-threo-aldose 1-dehydrogenase: pld1_1, pld1_2, pld1_3.
- L-Fucono-1,5-lactone <=> L-Fuconate. L-Fucono-1,5-lactone + H2O <=> L-Fuconate (R10689, EC 3.1.1.120). Catalysed by L-fucono-1,5-lactonase: Mame_04388.
- (R)-2,3-Dihydroxypropane-1-sulfonate <=> (2R)-3-Sulfolactate. (R)-2,3-Dihydroxypropane-1-sulfonate + 2 NAD+ + H2O <=> (2R)-3-Sulfolactate + 2 NADH + 2 H+ (R09545, EC 1.1.1.308). Catalysed by sulfopropanediol 3-dehydrogenase: hpsN_1 (Mame_04313).
- Nitroalkane <=> Nitrite. Ethylnitronate + Oxygen + Reduced FMN <=> Acetaldehyde + Nitrite + FMN + H2O (R00025, EC 1.13.12.16). Catalysed by nitronate monooxygenase: Mame_00511, Mame_01649.
- 4-Carboxy-4-hydroxy-2-oxoadipate <=> Oxaloacetate. 4-Carboxy-4-hydroxy-2-oxoadipate <=> Oxaloacetate + Pyruvate (R00350, EC 4.1.3.17). Catalysed by 4-hydroxy-4-methyl-2-oxoglutarate aldolase: Mame_01728.
- 4-Hydroxy-2-oxoglutarate <=> Glyoxylate. 4-Hydroxy-2-oxoglutarate <=> Pyruvate + Glyoxylate (R00470, EC 4.1.3.42). Catalysed by 2-dehydro-3-deoxyphosphogluconate aldolase / (4S)-4-hydroxy-2-oxoglutarate aldolase: eda.
- L-Asparagine <=> L-Aspartate. L-Asparagine + H2O <=> L-Aspartate + Ammonia (R00485, EC 3.5.1.1). Catalysed by L-asparaginase: ansA (Mame_03678); L-asparaginase / beta-aspartyl-peptidase: iaaA (Mame_01620).
- Formamide <=> Ammonia. Formamide + H2O <=> Formate + Ammonia (R00524, EC 3.5.1.49). Catalysed by formamidase: fmdA_2 (Mame_00490).
- Nitrile <=> Ammonia. Nitrile + 2 H2O <=> Carboxylate + Ammonia (R00540, EC 3.5.5.1). Catalysed by nitrilase: Mame_01813.
- L-Asparagine <=> L-Aspartate. ATP + L-Aspartate + L-Glutamine + H2O <=> AMP + Diphosphate + L-Asparagine + L-Glutamate (R00578, EC 6.3.5.4). Catalysed by asparagine synthase (glutamine-hydrolysing): asnO (Mame_00029).
- ITP <=> IMP. ITP + H2O <=> IMP + Diphosphate (R00720, EC 3.6.1.66). Catalysed by XTP/dITP diphosphohydrolase: Mame_03933; nucleoside triphosphate diphosphatase: mazG.
- ITP <=> IDP. ATP + IDP <=> ADP + ITP (R00722, EC 2.7.4.6). Catalysed by nucleoside-diphosphate kinase: ndk.
